Pathway: Microbial metabolism in diverse environments - Onychostoma macrolepis (part 2 of 2)
KEGG pathway omc01120
Organism: Onychostoma macrolepis (Eukaryotes > Animals > Fishes > Cypriniformes)
Genes are placed on KEGG's reference pathway by orthology. The organism may not use every step.

## Further reactions
* 2-Oxoglutarate <=> Succinyl-CoA. 2-Oxoglutarate + CoA + NAD+ <=> Succinyl-CoA + CO2 + NADH + H+ (R08549, EC 1.2.1.105). Catalysed by 2-oxoglutarate dehydrogenase E1 component: ogdha (131545367), ogdhb (131548019), ogdhl (131552330); dihydrolipoyl dehydrogenase: dldh; 2-oxoglutarate dehydrogenase E2 component (dihydrolipoamide succinyltransferase): dlst (131522908).
* L-Glutamate <=> 4-Aminobutanoate. L-Glutamate <=> 4-Aminobutanoate + CO2 (R00261, EC 4.1.1.15). Catalysed by glutamate decarboxylase: gad3 (131526183), gad2 (131533679), gad1b (131543083), gad1a (131547427).
* 4-Aminobutanoate <=> Succinate semialdehyde. 4-Aminobutanoate + 2-Oxoglutarate <=> Succinate semialdehyde + L-Glutamate (R01648, EC 2.6.1.19). Catalysed by 4-aminobutyrate aminotransferase / (S)-3-amino-2-methylpropionate transaminase: abat (131535939).
* L-Glutamate <=> L-Glutamyl-tRNA(Glu). tRNA(Glu) + L-Glutamate + ATP <=> L-Glutamyl-tRNA(Glu) + Diphosphate + AMP (R05578, EC 6.1.1.17). Catalysed by glutamyl-tRNA synthetase: ears2 (131529527); bifunctional glutamyl/prolyl-tRNA synthetase: eprs1 (131523356).
* 5-Aminolevulinate <=> Porphobilinogen. 2 5-Aminolevulinate <=> Porphobilinogen + 2 H2O (R00036, EC 4.2.1.24). Catalysed by porphobilinogen synthase: 131539474, alad (131540103).
* Porphobilinogen <=> Hydroxymethylbilane. 4 Porphobilinogen + H2O <=> Hydroxymethylbilane + 4 Ammonia (R00084, EC 2.5.1.61). Catalysed by hydroxymethylbilane synthase: hmbsb (131520394), hmbsa (131540173).
* Hydroxymethylbilane <=> Uroporphyrinogen III. Hydroxymethylbilane <=> Uroporphyrinogen III + H2O (R03165, EC 4.2.1.75). Catalysed by uroporphyrinogen-III synthase: uros (131551367).
* Isocitrate <=> 2-Oxoglutarate. Isocitrate + NAD+ <=> 2-Oxoglutarate + CO2 + NADH + H+ (R00709, EC 1.1.1.41). Catalysed by isocitrate dehydrogenase (NAD+): idh3b (131529089), 131531639, idh3g (131532593), idh3a (131534222).
* 3-Phospho-D-glycerate <=> 3-Phosphonooxypyruvate. 3-Phospho-D-glycerate + NAD+ <=> 3-Phosphonooxypyruvate + NADH + H+ (R01513, EC 1.1.1.95). Catalysed by D-3-phosphoglycerate dehydrogenase / 2-oxoglutarate reductase: phgdh (131547453).
* D-Ribose 5-phosphate <=> 5-Phospho-alpha-D-ribose 1-diphosphate. ATP + D-Ribose 5-phosphate <=> AMP + 5-Phospho-alpha-D-ribose 1-diphosphate (R01049, EC 2.7.6.1). Catalysed by ribose-phosphate pyrophosphokinase: prps1a (131540952), prps1b (131553197).
* L-Pipecolate <=> (S)-2,3,4,5-Tetrahydropyridine-2-carboxylate. L-Pipecolate + Oxygen <=> (S)-2,3,4,5-Tetrahydropyridine-2-carboxylate + Hydrogen peroxide (R02204, EC 1.5.3.7). Catalysed by sarcosine oxidase / L-pipecolate oxidase: pipox (131554001).
* L-2-Aminoadipate 6-semialdehyde <=> L-2-Aminoadipate. L-2-Aminoadipate 6-semialdehyde + NAD+ + H2O <=> L-2-Aminoadipate + NADH + H+ (R03102, EC 1.2.1.31). Catalysed by aldehyde dehydrogenase family 7 member A1: aldh7a1.
* L-2-Aminoadipate 6-semialdehyde <=> L-2-Aminoadipate. L-2-Aminoadipate 6-semialdehyde + NADP+ + H2O <=> L-2-Aminoadipate + NADPH + H+ (R03103, EC 1.2.1.31). Catalysed by aldehyde dehydrogenase family 7 member A1: aldh7a1.
* L-Serine <=> 5,10-Methylenetetrahydromethanopterin. L-Serine + 5,6,7,8-Tetrahydromethanopterin <=> 5,10-Methylenetetrahydromethanopterin + Glycine + H2O (R09099, EC 2.1.2.1). Catalysed by glycine hydroxymethyltransferase: shmt1, shmt2.
* 2-Phospho-D-glycerate <=> 3-Phospho-D-glycerate (R01518, EC 5.4.2.11). Catalysed by 2,3-bisphosphoglycerate-dependent phosphoglycerate mutase: pgam2 (131529260), pgam1b (131541253), pgam1a (131552471); bisphosphoglycerate/phosphoglycerate mutase: bpgm (131534269).
* alpha-D-Glucose 6-phosphate <=> beta-D-Fructose 6-phosphate (R02740, EC 5.3.1.9). Catalysed by glucose-6-phosphate isomerase: gpib, gpia.
* Homogentisate <=> 4-Maleylacetoacetate. Homogentisate + Oxygen <=> 4-Maleylacetoacetate (R02519, EC 1.13.11.5). Catalysed by homogentisate 1,2-dioxygenase: hgd (131533576).
* 4-Maleylacetoacetate <=> 4-Fumarylacetoacetate (R03181, EC 5.2.1.2). Catalysed by maleylacetoacetate isomerase: gstz1 (131523772).
* 3-Fumarylpyruvate <=> Fumarate + Pyruvate. 3-Fumarylpyruvate + H2O <=> Fumarate + Pyruvate (R01085, EC 3.7.1.5). Catalysed by acylpyruvate hydrolase: fahd1 (131537359).
* Gentisate aldehyde <=> 2,5-Dihydroxybenzoate. 2,5-Dihydroxybenzoate + Hydrogen peroxide <=> Gentisate aldehyde + Oxygen + H2O (R02657, EC 1.2.3.1). Catalysed by aldehyde oxidase: aox5 (131529641), aox6 (131529646).
* S-(Hydroxymethyl)glutathione <=> S-Formylglutathione. S-(Hydroxymethyl)glutathione + NAD+ <=> S-Formylglutathione + NADH + H+ (R06983, EC 1.1.1.284). Catalysed by S-(hydroxymethyl)glutathione dehydrogenase / alcohol dehydrogenase: adh8a (131551802), 131551803, zgc:77938 (131553172), adh5l (131553173), adh5 (131553447).
* S-Formylglutathione <=> Formate. S-Formylglutathione + H2O <=> Formate + Glutathione (R00527, EC 3.1.2.12). Catalysed by S-formylglutathione hydrolase: esd (131546448).
* 5-Methyltetrahydrofolate <=> 5,10-Methylenetetrahydrofolate. 5-Methyltetrahydrofolate + NADP+ <=> 5,10-Methylenetetrahydrofolate + NADPH + H+ (R01224, EC 1.5.1.53). Catalysed by methylenetetrahydrofolate reductase (NADPH): mthfr (131546356).
* Xanthine <=> Urate. Xanthine + NAD+ + H2O <=> Urate + NADH + H+ (R02103, EC 1.17.1.4). Catalysed by xanthine dehydrogenase/oxidase: xdh (131523324).
* Urate <=> 5-Hydroxyisourate. Urate + Oxygen + H2O <=> 5-Hydroxyisourate + Hydrogen peroxide (R02106, EC 1.7.3.3). Catalysed by urate oxidase: uox (131549846).
* 5-Hydroxyisourate <=> 5-Hydroxy-2-oxo-4-ureido-2,5-dihydro-1H-imidazole-5-carboxylate. 5-Hydroxyisourate + H2O <=> 5-Hydroxy-2-oxo-4-ureido-2,5-dihydro-1H-imidazole-5-carboxylate (R06601, EC 3.5.2.17). Catalysed by 5-hydroxyisourate hydrolase: uraha (131524562), urahb (131533892).
* (S)-Allantoin <=> Allantoate. (S)-Allantoin + H2O <=> Allantoate (R02425, EC 3.5.2.5). Catalysed by allantoinase: zgc:103559 (131542755).
* Allantoate <=> (S)-Ureidoglycolate + Urea. Allantoate + H2O <=> (S)-Ureidoglycolate + Urea (R02422, EC 3.5.3.4). Catalysed by allantoicase: allc (131527131).
* Ammonia <=> L-Glutamine. ATP + L-Glutamate + Ammonia <=> ADP + Orthophosphate + L-Glutamine (R00253, EC 6.3.1.2). Catalysed by glutamine synthetase: 131529190, glula (131531313), glulb (131542070).
* 1,3,7-Trimethyluric acid <=> 3,6,8-Trimethylallantoin. 1,3,7-Trimethyluric acid + Oxygen + 2 H2O <=> 3,6,8-Trimethylallantoin + CO2 + Hydrogen peroxide (R07981, EC 1.7.3.3). Catalysed by urate oxidase: uox.
* 3'-Phosphoadenylyl sulfate <=> Adenylyl sulfate. 3'-Phosphoadenylyl sulfate + H2O <=> Adenylyl sulfate + Orthophosphate (R00508, EC 3.1.3.7). Catalysed by 3'(2'), 5'-bisphosphate nucleotidase: bpnt1 (131527445); Golgi-resident PAP phosphatase: bpnt2 (131520365).
* Sulfite <=> Sulfate. Sulfite + Oxygen + H2O <=> Sulfate + Hydrogen peroxide (R00533, EC 1.8.3.1). Catalysed by sulfite oxidase: suox (131548962).
* Hydrogen sulfide <=> S-Sulfanylglutathione. Hydrogen sulfide + Glutathione + Quinone <=> S-Sulfanylglutathione + Hydroquinone (R11929, EC 1.8.5.8). Catalysed by eukaryotic sulfide quinone oxidoreductase: sqor (131533848).
* S-Sulfanylglutathione <=> Sulfite. S-Sulfanylglutathione + Oxygen + H2O <=> Glutathione + Sulfite (R08678, EC 1.13.11.18). Catalysed by sulfur dioxygenase: ethe1 (131521229).
* Methanethiol <=> Hydrogen sulfide. Methanethiol + Oxygen + H2O <=> Hydrogen sulfide + Formaldehyde + Hydrogen peroxide (R01851, EC 1.8.3.4). Catalysed by methanethiol oxidase: selenbp1 (131521778).
* Thiosulfate <=> Sulfite. Thiosulfate + Cyanide ion <=> Sulfite + Thiocyanate (R01931, EC 2.8.1.1). Catalysed by thiosulfate/3-mercaptopyruvate sulfurtransferase: mpst (131537522).
* Carbamoyl phosphate <=> Ammonia + CO2. 2 ATP + Ammonia + CO2 + H2O <=> 2 ADP + Orthophosphate + Carbamoyl phosphate (R00149, EC 6.3.4.16). Catalysed by carbamoyl-phosphate synthase (ammonia): cps1 (131547203).
* D-Glucose 1-phosphate <=> UDP-glucose. UTP + D-Glucose 1-phosphate <=> Diphosphate + UDP-glucose (R00289, EC 2.7.7.9). Catalysed by UTP--glucose-1-phosphate uridylyltransferase: ugp2b (131522770), ugp2a (131540383).
* UDP-glucose <=> UDP-glucuronate. UDP-glucose + H2O + 2 NAD+ <=> UDP-glucuronate + 2 NADH + 2 H+ (R00286, EC 1.1.1.22). Catalysed by UDPglucose 6-dehydrogenase: ugdh (131536543).
* O-Phospho-L-serine <=> L-Serine. O-Phospho-L-serine + H2O <=> L-Serine + Orthophosphate (R00582, EC 3.1.3.3). Catalysed by phosphoserine phosphatase: psph (131520401).
* Ethanol <=> Acetaldehyde. Ethanol + NADP+ <=> Acetaldehyde + NADPH + H+ (R00746, EC 1.1.1.2). Catalysed by alcohol dehydrogenase (NADP+): akr1a1a (131541579), akr1a1b (131542358).
* Ethanol <=> Acetaldehyde. Ethanol + NAD+ <=> Acetaldehyde + NADH + H+ (R00754, EC 1.1.1.1). Catalysed by S-(hydroxymethyl)glutathione dehydrogenase / alcohol dehydrogenase: adh8a, 131551803, zgc:77938, adh5l, adh5.
* D-Fructose <=> D-Fructose 1-phosphate. ATP + D-Fructose <=> ADP + D-Fructose 1-phosphate (R00866, EC 2.7.1.3). Catalysed by ketohexokinase: khk (131523104).
* D-Fructose 1-phosphate <=> Glycerone phosphate. D-Fructose 1-phosphate <=> Glycerone phosphate + D-Glyceraldehyde (R02568, EC 4.1.2.13). Catalysed by fructose-bisphosphate aldolase, class I: aldocb, aldoaa, aldoab, aldob, aldoca.
* alpha-D-Glucose <=> beta-D-Glucose (R01602, EC 5.1.3.3). Catalysed by aldose 1-epimerase: galm (131552453).
* D-Glucono-1,5-lactone <=> D-Gluconic acid. D-Glucono-1,5-lactone + H2O <=> D-Gluconic acid (R01519, EC 3.1.1.17). Catalysed by gluconolactonase: rgn (131542425).
* beta-D-Glucose <=> beta-D-Glucose 6-phosphate. ATP + beta-D-Glucose <=> ADP + beta-D-Glucose 6-phosphate (R01600, EC 2.7.1.1). Catalysed by hexokinase: hk2 (131540510), hkdc1 (131552290), hk1 (131552291).
* beta-D-Glucose <=> beta-D-Glucose 6-phosphate. beta-D-Glucose + ADP <=> beta-D-Glucose 6-phosphate + AMP (R09086, EC 2.7.1.147). Catalysed by ADP-dependent glucokinase: adpgk2 (131523372), adpgk (131533909).
* alpha-D-Glucose <=> alpha-D-Glucose 6-phosphate. ATP + alpha-D-Glucose <=> ADP + alpha-D-Glucose 6-phosphate (R01786, EC 2.7.1.1). Catalysed by hexokinase: hk2, hkdc1, hk1.
* alpha-D-Glucose <=> alpha-D-Glucose 6-phosphate. alpha-D-Glucose + ADP <=> alpha-D-Glucose 6-phosphate + AMP (R09085, EC 2.7.1.147). Catalysed by ADP-dependent glucokinase: adpgk2, adpgk.
* D-Glucose 1-phosphate <=> alpha-D-Glucose 6-phosphate (R00959, EC 5.4.2.2). Catalysed by phosphoglucomutase: pgm1 (131543053), 131554007; phosphoglucomutase / phosphopentomutase: pgm2 (131550589).
* Butanoyl-CoA <=> Crotonoyl-CoA. Butanoyl-CoA + FAD <=> FADH2 + Crotonoyl-CoA (R01175, EC 1.3.8.1). Catalysed by butyryl-CoA dehydrogenase: acads (131548089).
* Benzoyl phosphate <=> Benzoate. Benzoyl phosphate + H2O <=> Benzoate + Orthophosphate (R01421, EC 3.6.1.7). Catalysed by acylphosphatase: acyp1 (131522688), acyp2 (131549633).
* D-Glucuronate <=> D-Glucuronate 1-phosphate. ATP + D-Glucuronate <=> ADP + D-Glucuronate 1-phosphate (R01476, EC 2.7.1.43). Catalysed by glucuronokinase: gkup (131554341).
* Pyridoxal <=> 4-Pyridoxate. Pyridoxal + Oxygen + H2O <=> 4-Pyridoxate + Hydrogen peroxide (R01709, EC 1.2.3.1). Catalysed by aldehyde oxidase: aox5, aox6.
* Pyridoxamine <=> Pyridoxal. Pyridoxamine + H2O + Oxygen <=> Pyridoxal + Ammonia + Hydrogen peroxide (R01710, EC 1.4.3.5). Catalysed by pyridoxamine 5'-phosphate oxidase: pnpo (131551515).
* Pyridoxine <=> Pyridoxal. Pyridoxine + Oxygen <=> Pyridoxal + Hydrogen peroxide (R01711, EC 1.4.3.5). Catalysed by pyridoxamine 5'-phosphate oxidase: pnpo.
* L-Threonine <=> Glycine. L-Threonine <=> Glycine + Acetaldehyde (R00751, EC 4.1.2.48). Catalysed by threonine aldolase: 131520289, tha1 (131551635).
* (S)-Lactate <=> Pyruvate. (S)-Lactate + NAD+ <=> Pyruvate + NADH + H+ (R00703, EC 1.1.1.27). Catalysed by L-lactate dehydrogenase: ldha (131534033), ldhbb (131534632), ldhba (131539484).
* epsilon-Caprolactone <=> 6-Hydroxyhexanoic acid. epsilon-Caprolactone + H2O <=> 6-Hydroxyhexanoic acid (R03751, EC 3.1.1.17). Catalysed by gluconolactonase: rgn.
* 6-Hydroxyhexanoic acid <=> Adipate semialdehyde. 6-Hydroxyhexanoic acid + NADP+ <=> Adipate semialdehyde + NADPH + H+ (R05231, EC 1.1.1.2). Catalysed by alcohol dehydrogenase (NADP+): akr1a1a, akr1a1b.
* 3-Hydroxy-3-(4-methylpent-3-en-1-yl)glutaryl-CoA <=> 7-Methyl-3-oxo-6-octenoyl-CoA. 3-Hydroxy-3-(4-methylpent-3-en-1-yl)glutaryl-CoA <=> 7-Methyl-3-oxo-6-octenoyl-CoA + Acetate (R08090, EC 4.1.3.4). Catalysed by hydroxymethylglutaryl-CoA lyase: hmgcl (131523321), hmgcll1 (131551964).
* 3-Hydroxy-5-methylhex-4-enoyl-CoA <=> 5-Methyl-3-oxo-4-hexenoyl-CoA. 3-Hydroxy-5-methylhex-4-enoyl-CoA + NAD+ <=> 5-Methyl-3-oxo-4-hexenoyl-CoA + NADH + H+ (R08094, EC 1.1.1.35). Catalysed by 3-hydroxyacyl-CoA dehydrogenase: hadh.
* O-Phospho-L-serine <=> 3-Phosphonooxypyruvate. O-Phospho-L-serine + 2-Oxoglutarate <=> 3-Phosphonooxypyruvate + L-Glutamate (R04173, EC 2.6.1.52). Catalysed by phosphoserine aminotransferase: psat1 (131541721).
* Protoanemonin <=> cis-Acetylacrylate. Protoanemonin + H2O <=> cis-Acetylacrylate (R05510, EC 3.1.1.45). Catalysed by carboxymethylenebutenolidase: cmbl (131532973).
* cis-4-Carboxymethylenebut-2-en-4-olide <=> 2-Maleylacetate. cis-4-Carboxymethylenebut-2-en-4-olide + H2O <=> 2-Maleylacetate (R03893, EC 3.1.1.45). Catalysed by carboxymethylenebutenolidase: cmbl.
* Chloroacetaldehyde <=> Chloroacetic acid. Chloroacetaldehyde + NAD+ + H2O <=> Chloroacetic acid + NADH + H+ (R05286, EC 1.2.1.3). Catalysed by aldehyde dehydrogenase (NAD+): aldh3a2a, aldh3a1, aldh3a2b, aldh16a1, 131541617.
* trans-3-Chloro-2-propene-1-ol <=> trans-3-Chloroallyl aldehyde. trans-3-Chloro-2-propene-1-ol + NAD+ <=> trans-3-Chloroallyl aldehyde + NADH + H+ (R05233, EC 1.1.1.1). Catalysed by S-(hydroxymethyl)glutathione dehydrogenase / alcohol dehydrogenase: adh8a, 131551803, zgc:77938, adh5l, adh5.
* trans-3-Chloroallyl aldehyde <=> trans-3-Chloroacrylic acid. trans-3-Chloroallyl aldehyde + H2O <=> trans-3-Chloroacrylic acid + 2 H+ (R05237, EC 1.2.1.3). Catalysed by aldehyde dehydrogenase (NAD+): aldh3a2a, aldh3a1, aldh3a2b, aldh16a1, 131541617.
* cis-3-Chloro-2-propene-1-ol <=> cis-3-Chloroallyl aldehyde. cis-3-Chloro-2-propene-1-ol + NAD+ <=> cis-3-Chloroallyl aldehyde + NADH + H+ (R05234, EC 1.1.1.1). Catalysed by S-(hydroxymethyl)glutathione dehydrogenase / alcohol dehydrogenase: adh8a, 131551803, zgc:77938, adh5l, adh5.
* cis-3-Chloroallyl aldehyde <=> cis-3-Chloroacrylic acid. cis-3-Chloroallyl aldehyde + H2O <=> cis-3-Chloroacrylic acid + 2 H+ (R05238, EC 1.2.1.3). Catalysed by aldehyde dehydrogenase (NAD+): aldh3a2a, aldh3a1, aldh3a2b, aldh16a1, 131541617.
* Phenylacetaldehyde <=> Phenylacetic acid. Phenylacetaldehyde + NAD+ + H2O <=> Phenylacetic acid + NADH + H+ (R02536, EC 1.2.1.5). Catalysed by aldehyde dehydrogenase (NAD(P)+): aldh3b1.
* Phenylacetaldehyde <=> Phenylacetic acid. Phenylacetaldehyde + NADP+ + H2O <=> Phenylacetic acid + NADPH + H+ (R02537, EC 1.2.1.5). Catalysed by aldehyde dehydrogenase (NAD(P)+): aldh3b1.
* cis-2-Chloro-4-carboxymethylenebut-2-en-1,4-olide <=> 2-Chloromaleylacetate. cis-2-Chloro-4-carboxymethylenebut-2-en-1,4-olide + H2O <=> 2-Chloromaleylacetate (R05511, EC 3.1.1.45). Catalysed by carboxymethylenebutenolidase: cmbl.
* trans-4-Carboxymethylenebut-2-en-4-olide <=> 2-Maleylacetate. trans-4-Carboxymethylenebut-2-en-4-olide + H2O <=> 2-Maleylacetate (R06838, EC 3.1.1.45). Catalysed by carboxymethylenebutenolidase: cmbl.
* 2,5-Dichloro-carboxymethylenebut-2-en-4-olide <=> 2,5-Dichloro-4-oxohex-2-enedioate. 2,5-Dichloro-carboxymethylenebut-2-en-4-olide + H2O <=> 2,5-Dichloro-4-oxohex-2-enedioate (R06835, EC 3.1.1.45). Catalysed by carboxymethylenebutenolidase: cmbl.
* 1-Hydroxymethylnaphthalene <=> 1-Naphthaldehyde. 1-Hydroxymethylnaphthalene + NAD+ <=> 1-Naphthaldehyde + NADH + H+ (R06917, EC 1.1.1.1). Catalysed by S-(hydroxymethyl)glutathione dehydrogenase / alcohol dehydrogenase: adh8a, 131551803, zgc:77938, adh5l, adh5.
* (2-Naphthyl)methanol <=> 2-Naphthaldehyde. (2-Naphthyl)methanol + NAD+ <=> 2-Naphthaldehyde + NADH + H+ (R06927, EC 1.1.1.1). Catalysed by S-(hydroxymethyl)glutathione dehydrogenase / alcohol dehydrogenase: adh8a, 131551803, zgc:77938, adh5l, adh5.
* 2,4-Diamino-6-nitrotoluene <=> 4-Acetamido-2-amino-6-nitrotoluene. 2,4-Diamino-6-nitrotoluene + Acetyl-CoA <=> 4-Acetamido-2-amino-6-nitrotoluene + CoA (R08036, EC 2.3.1.5). Catalysed by arylamine N-acetyltransferase: zgc:101040 (131524455), 131543707, 131544392.
* Citronellyl-CoA <=> Geranoyl-CoA. Citronellyl-CoA + Acceptor <=> Geranoyl-CoA + Reduced acceptor (R08089, EC 1.3.99.-). Catalysed by citronellyl-CoA dehydrogenase: zgc:85777 (131525639).
* 5-Fluoromuconolactone <=> 2-Maleylacetate. 5-Fluoromuconolactone + H2O <=> 2-Maleylacetate + Hydrofluoric acid (R08120, EC 3.1.1.45). Catalysed by carboxymethylenebutenolidase: cmbl.
* 4-Fluoromuconolactone <=> 2-Maleylacetate. 4-Fluoromuconolactone + H2O <=> 2-Maleylacetate + Hydrofluoric acid (R08121, EC 3.1.1.45). Catalysed by carboxymethylenebutenolidase: cmbl.
* L-Fucose <=> L-Fucono-1,5-lactone. L-Fucose + NAD+ <=> L-Fucono-1,5-lactone + NADH + H+ (R08926, EC 1.1.1.122). Catalysed by D-threo-aldose 1-dehydrogenase: hsd17b14 (131535990).
* L-Fuconate <=> 2-Dehydro-3-deoxy-L-fuconate. L-Fuconate <=> 2-Dehydro-3-deoxy-L-fuconate + H2O (R03688, EC 4.2.1.68). Catalysed by L-fuconate dehydratase: enosf1 (131544995).
* 2,3,5-Trichlorodienelactone <=> 2,3,5-Trichloromaleylacetate. 2,3,5-Trichlorodienelactone + H2O <=> 2,3,5-Trichloromaleylacetate (R09136, EC 3.1.1.45). Catalysed by carboxymethylenebutenolidase: cmbl.
* 3-Chloro-2-methyldienelactone <=> 3-Chloro-2-methylmaleylacetate. 3-Chloro-2-methyldienelactone + H2O <=> 3-Chloro-2-methylmaleylacetate (R09220, EC 3.1.1.45). Catalysed by carboxymethylenebutenolidase: cmbl.
* 2-Chloro-5-methyl-cis-dienelactone <=> 2-Chloro-5-methylmaleylacetate. 2-Chloro-5-methyl-cis-dienelactone + H2O <=> 2-Chloro-5-methylmaleylacetate (R09222, EC 3.1.1.45). Catalysed by carboxymethylenebutenolidase: cmbl.

## Other genes on the map
* amacr (131528198): alpha-methylacyl-CoA racemase [K01796; EC 5.1.99.4]
* fuom (131552766): L-fucose mutarotase [K02431; EC 5.1.3.29]
* pdhx (131534216): dihydrolipoamide dehydrogenase-binding protein of pyruvate dehydrogenase complex [K13997]

## Modules complete in this genome
* Pentose phosphate pathway (Pentose phosphate cycle) (M00004)
* Pentose phosphate pathway, oxidative phase, glucose-6P => ribulose-5P (M00006)
* Pentose phosphate pathway, non-oxidative phase, fructose-6P => ribose-5P (M00007)
